Glycine, serine and threonine metabolism in Dorea longicatena DSM 13814
Subsystem of . (ModelSEED/MicrobiomeNotebooks), a genome-scale metabolic model of Dorea longicatena DSM 13814. It holds 23 reactions and 31 genes.
The model file names no subsystems; reactions are grouped by the subsystem or pathway that their identifiers have in BiGG, VMH, KEGG or MetaCyc, so a group may be only a fragment of its pathway.

1. ATP:L-aspartate 4-phosphotransferase (rxn00337_c0), EC 2.7.2.4
   ATP + L-Aspartate ⇌ ADP + 4-Phospho-L-aspartate  (cytosol)
   Genes: KJIPPC_04190 or KJIPPC_07180

2. L-Aspartate-4-semialdehyde:NADP+ oxidoreductase (phosphorylating) (rxn01643_c0), EC 1.2.1.11
   NADPH + H+ + 4-Phospho-L-aspartate → NADP + Phosphate + L-Aspartate4-semialdehyde  (cytosol)
   Genes: KJIPPC_08280

3. L-Homoserine:NAD+ oxidoreductase (rxn01301_c0), EC 1.1.1.3
   NAD + L-Homoserine ⇌ NADH + H+ + L-Aspartate4-semialdehyde  (cytosol)
   Genes: KJIPPC_04185 or KJIPPC_05210

4. L-Homoserine:NADP+ oxidoreductase (rxn01302_c0), EC 1.1.1.3
   NADP + L-Homoserine ⇌ NADPH + H+ + L-Aspartate4-semialdehyde  (cytosol)
   Genes: KJIPPC_04185 or KJIPPC_05210

5. ATP:(R)-glycerate 3-phosphotransferase (rxn01102_c0), EC 2.7.1.31
   ATP + Glycerate → ADP + H+ + 3-Phosphoglycerate  (cytosol)
   Genes: KJIPPC_02070

6. 3-Phospho-D-glycerate:NAD+ 2-oxidoreductase (rxn01101_c0), EC 1.1.1.95
   NAD + 3-Phosphoglycerate ⇌ NADH + H+ + 3-Phosphonooxypyruvate  (cytosol)
   Genes: KJIPPC_01745 or KJIPPC_06255

7. 3-Phosphoserine:2-oxoglutarate aminotransferase (rxn02914_c0), EC 2.6.1.52
   2-Oxoglutarate + phosphoserine ⇌ L-Glutamate + 3-Phosphonooxypyruvate  (cytosol)
   Genes: KJIPPC_06250

8. ATP:L-homoserine O-phosphotransferase (rxn01300_c0), EC 2.7.1.39
   ATP + L-Homoserine → ADP + H+ + O-Phospho-L-homoserine  (cytosol)
   Genes: KJIPPC_01785

9. O-phospho-L-homoserine phosphate-lyase (adding water;L-threonine-forming) (rxn01069_c0), EC 4.2.3.1, 4.2.99.2
   H2O + O-Phospho-L-homoserine → Phosphate + L-Threonine  (cytosol)
   Genes: KJIPPC_03830

10. L-threonine ammonia-lyase (2-oxobutanoate-forming) (rxn00737_c0), EC 4.3.1.19
   L-Threonine → NH3 + 2-Oxobutyrate  (cytosol)
   Genes: KJIPPC_06595

11. L-Threonine:NAD+ oxidoreductase (rxn01068_c0), EC 1.1.1.103
   NAD + L-Threonine ⇌ NADH + H+ + L-2-Amino-acetoacetate  (cytosol)
   Genes: KJIPPC_03620

12. L-threonine acetaldehyde-lyase (glycine-forming) (rxn00541_c0), EC 4.1.2.5
   L-Threonine ⇌ Glycine + Acetaldehyde  (cytosol)
   Genes: KJIPPC_02620

13. 5,10-Methylenetetrahydrofolate:glycine hydroxymethyltransferase (rxn00692_c0), EC 2.1.2.1
   H2O + Glycine + 5-10-Methylenetetrahydrofolate ⇌ L-Serine + Tetrahydrofolate  (cytosol)
   Genes: KJIPPC_05405 or KJIPPC_08820

14. L-serine ammonia-lyase (rxn00165_c0), EC 4.2.1.13, 4.3.1.17, 4.3.1.19
   L-Serine → NH3 + Pyruvate  (cytosol)
   Genes: KJIPPC_06595 or (KJIPPC_11935 and KJIPPC_11930)

15. L-Serine:glyoxylate aminotransferase (rxn00424_c0), EC 2.6.1.45
   Glyoxalate + L-Serine ⇌ Glycine + Hydroxypyruvate  (cytosol)
   Genes: KJIPPC_04675

16. glycine:lipoylprotein oxidoreductase (decarboxylating and acceptor-aminomethylating) (rxn06377_c0), EC 1.4.4.2
   Glycine + H+ + Lipoylprotein → CO2 + S-Aminomethyldihydrolipoylprotein  (cytosol)
   Genes: KJIPPC_08800 or KJIPPC_08805

17. S-aminomethyldihydrolipoylprotein:(6S)-tetrahydrofolate aminomethyltransferase (ammonia-forming) (rxn06600_c0), EC 2.1.2.10
   Tetrahydrofolate + S-Aminomethyldihydrolipoylprotein → NH3 + 5-10-Methylenetetrahydrofolate + Dihydrolipolprotein  (cytosol)
   Genes: KJIPPC_08810 and KJIPPC_08815

18. dihydrolipoylprotein:NAD+ oxidoreductase (rxn06493_c0), EC 1.8.1.4
   NAD + Dihydrolipolprotein ⇌ NADH + H+ + Lipoylprotein  (cytosol)
   Genes: KJIPPC_08790

19. L-Allothreonine acetaldehyde-lyase (rxn04142_c0), EC 4.1.2.48, 4.1.2.49, 4.1.2.5
   L-Allothreonine ⇌ Glycine + Acetaldehyde  (cytosol)
   Genes: KJIPPC_02620

20. Acetyl-CoA:glycine C-acetyltransferase (rxn00274_c0), EC 2.3.1.29
   Acetyl-CoA + Glycine → CoA + L-2-Amino-acetoacetate  (cytosol)
   Genes: KJIPPC_03625

21. L-serine hydro-lyase [adding 1-C-(indol-3-yl)glycerol 3-phosphate; L-tryptophan and glyceraldehyde-3-phosphate-forming] (rxn01964_c0), EC 4.2.1.20
   L-Serine + Indoleglycerol phosphate → H2O + L-Tryptophan + Glyceraldehyde3-phosphate  (cytosol)
   Genes: KJIPPC_12315

22. O-phospho-L-serine phosphohydrolase (rxn00420_c0), EC 3.1.3.3
   H2O + phosphoserine → Phosphate + L-Serine  (cytosol)
   Genes: KJIPPC_01785

23. choline dehydrogenase (rxn10770_c0), EC 1.1.1.1
   NAD + Choline ⇌ NADH + H+ + Betaine aldehyde  (cytosol)
   Genes: KJIPPC_02095 or KJIPPC_02450 or KJIPPC_06330 or KJIPPC_10550 or KJIPPC_10945